Pathway: DNA replication - Neisseria meningitidis M01-240149 (serogroup B)
KEGG pathway nmm03030
Organism: Neisseria meningitidis M01-240149 (serogroup B) (Prokaryotes > Bacteria > Betaproteobacteria > Neisseria)
The steps and any description are KEGG's general ones. This genome's genes are matched to them by orthology.
Class: Genetic Information Processing > Replication and repair

A complex network of interacting proteins and enzymes is required for DNA replication. Generally, DNA replication follows a multistep enzymatic pathway. At the DNA replication fork, a DNA helicase (DnaB or MCM complex) precedes the DNA synthetic machinery and unwinds the duplex parental DNA in cooperation with the SSB or RPA. On the leading strand, replication occurs continuously in a 5 to 3 direction, whereas on the lagging strand, DNA replication occurs discontinuously by synthesis and joining of short Okazaki fragments. In prokaryotes, the leading strand replication apparatus consists of a DNA polymerase (pol III core), a sliding clamp (beta), and a clamp loader (gamma delta complex). The DNA primase (DnaG) is needed to form RNA primers. Normally, during replication of the lagging-strand DNA template, an RNA primer is removed either by an RNase H or by the 5 to 3 exonuclease activity of DNA pol I, and the DNA ligase joins the Okazaki fragments. In eukaryotes, three DNA polymerases (alpha, delta, and epsilon) have been identified. DNA primase forms a permanent complex with DNA polymerase alpha. PCNA and RFC function as a clamp and a clamp loader. FEN 1 and RNase H1 remove the RNA from the Okazaki fragments and DNA ligase I joins the DNA.

Genes:
  NMBM01240149_0713: exonuclease, DNA polymerase III, epsilon subunit [K02342; EC 2.7.7.7]
  dnaQ (NMBM01240149_0654): DNA polymerase III, epsilon subunit [K02342; EC 2.7.7.7]
  NMBM01240149_0359: DNA polymerase III, alpha subunit [K02337; EC 2.7.7.7]
  dnaX (NMBM01240149_0722): DNA polymerase III, subunits gamma and tau [K02343; EC 2.7.7.7]
  NMBM01240149_1319: DNA polymerase III, delta' subunit [K02341; EC 2.7.7.7]
  holA (NMBM01240149_1385): DNA polymerase III, delta subunit [K02340; EC 2.7.7.7]
  NMBM01240149_0613: DNA polymerase III, chi subunit [K02339; EC 2.7.7.7]
  dnaN (NMBM01240149_0290): DNA polymerase III, beta subunit [K02338; EC 2.7.7.7]
  dnaB (NMBM01240149_1203): replicative DNA helicase [K02314; EC 5.6.2.3]
  NMBM01240149_0632: DNA primase [K02316; EC 2.7.7.101]
  NMBM01240149_0704: single-strand binding protein [K03111]
  NMBM01240149_0559: ribonuclease HI [K03469; EC 3.1.26.4]
  NMBM01240149_1892: ribonuclease HII [K03470; EC 3.1.26.4]
  NMBM01240149_0204: DNA polymerase I [K02335; EC 2.7.7.7]
  ligA (NMBM01240149_1427): DNA ligase, NAD-dependent [K01972; EC 6.5.1.2]
